# Metabolic pathways - Escherichia coli O55:H7 CB9615 (EPEC) (part 2 of 10)
KEGG pathway eok01100
Organism: Escherichia coli O55:H7 CB9615 (EPEC) (Prokaryotes > Bacteria > Enterobacteria > Escherichia)
Projected from a reference pathway through KEGG orthologs, so not all of it need apply to this organism.

[De novo purine biosynthesis, PRPP + glutamine => IMP (module M00048, complete in this genome)]
Step 8: 1-(5-Phospho-D-ribosyl)-5-amino-4-imidazolecarboxylate <=> 1-(5'-Phosphoribosyl)-5-amino-4-(N-succinocarboxamide)-imidazole. ATP + 1-(5-Phospho-D-ribosyl)-5-amino-4-imidazolecarboxylate + L-Aspartate <=> ADP + Orthophosphate + 1-(5'-Phosphoribosyl)-5-amino-4-(N-succinocarboxamide)-imidazole (R04591, EC 6.3.2.6). Catalysed by phosphoribosylaminoimidazole-succinocarboxamide synthase: purC (G2583_2999).
Step 9: 1-(5'-Phosphoribosyl)-5-amino-4-(N-succinocarboxamide)-imidazole <=> 1-(5'-Phosphoribosyl)-5-amino-4-imidazolecarboxamide. 1-(5'-Phosphoribosyl)-5-amino-4-(N-succinocarboxamide)-imidazole <=> Fumarate + 1-(5'-Phosphoribosyl)-5-amino-4-imidazolecarboxamide (R04559, EC 4.3.2.2). Catalysed by adenylosuccinate lyase: purB (G2583_1407).
Step 10: 1-(5'-Phosphoribosyl)-5-amino-4-imidazolecarboxamide <=> 1-(5'-Phosphoribosyl)-5-formamido-4-imidazolecarboxamide. 10-Formyltetrahydrofolate + 1-(5'-Phosphoribosyl)-5-amino-4-imidazolecarboxamide <=> Tetrahydrofolate + 1-(5'-Phosphoribosyl)-5-formamido-4-imidazolecarboxamide (R04560, EC 2.1.2.3). Catalysed by phosphoribosylaminoimidazolecarboxamide formyltransferase / IMP cyclohydrolase: purH (G2583_4824).
Step 11: 1-(5'-Phosphoribosyl)-5-formamido-4-imidazolecarboxamide <=> IMP. IMP + H2O <=> 1-(5'-Phosphoribosyl)-5-formamido-4-imidazolecarboxamide (R01127, EC 3.5.4.10). Catalysed by phosphoribosylaminoimidazolecarboxamide formyltransferase / IMP cyclohydrolase: purH.

[Pentose phosphate pathway (Pentose phosphate cycle) (module M00004, complete in this genome)]
Step 1: beta-D-Glucose 6-phosphate <=> D-Glucono-1,5-lactone 6-phosphate. beta-D-Glucose 6-phosphate + NADP+ <=> D-Glucono-1,5-lactone 6-phosphate + NADPH + H+ (R02736, EC 1.1.1.363, 1.1.1.49). Catalysed by glucose-6-phosphate 1-dehydrogenase: zwf (G2583_2304). Alternatively: beta-D-Glucose 6-phosphate + NAD+ <=> D-Glucono-1,5-lactone 6-phosphate + NADH + H+ (R10907, EC 1.1.1.363). Catalysed by glucose-6-phosphate 1-dehydrogenase: zwf.
Step 2: D-Glucono-1,5-lactone 6-phosphate <=> 6-Phospho-D-gluconate. D-Glucono-1,5-lactone 6-phosphate + H2O <=> 6-Phospho-D-gluconate (R02035, EC 3.1.1.31). Catalysed by 6-phosphogluconolactonase: pgl (G2583_0933).
Step 3: 6-Phospho-D-gluconate <=> D-Ribulose 5-phosphate. 6-Phospho-D-gluconate + NADP+ <=> D-Ribulose 5-phosphate + CO2 + NADPH + H+ (R01528, EC 1.1.1.44). Catalysed by 6-phosphogluconate dehydrogenase: gnd (G2583_2553). Alternatively: 6-Phospho-D-gluconate + NAD+ <=> D-Ribulose 5-phosphate + CO2 + NADH + H+ (R10221, EC 1.1.1.343). Catalysed by 6-phosphogluconate dehydrogenase: gnd.
Step 4: D-Ribulose 5-phosphate <=> D-Xylulose 5-phosphate (R01529, EC 5.1.3.1). Catalysed by ribulose-phosphate 3-epimerase: rpe (G2583_4083).
Step 5: From the product of step 3: D-Ribulose 5-phosphate <=> D-Ribose 5-phosphate. D-Ribose 5-phosphate <=> D-Ribulose 5-phosphate (R01056, EC 5.3.1.6). Catalysed by ribose 5-phosphate isomerase A: rpiA (G2583_3569).
Step 6: D-Ribose 5-phosphate + D-Xylulose 5-phosphate <=> Sedoheptulose 7-phosphate + D-Glyceraldehyde 3-phosphate. Sedoheptulose 7-phosphate + D-Glyceraldehyde 3-phosphate <=> D-Ribose 5-phosphate + D-Xylulose 5-phosphate (R01641, EC 2.2.1.1). Catalysed by transketolase: tktB (G2583_2987), tktA (G2583_3593).
Step 7: Sedoheptulose 7-phosphate + D-Glyceraldehyde 3-phosphate <=> D-Erythrose 4-phosphate + D-Fructose 6-phosphate (R08575, EC 2.2.1.2). Catalysed by transaldolase: talB (G2583_0008), talA (G2583_2986).
Step 8: D-Erythrose 4-phosphate + D-Xylulose 5-phosphate <=> D-Fructose 6-phosphate + D-Glyceraldehyde 3-phosphate. D-Fructose 6-phosphate + D-Glyceraldehyde 3-phosphate <=> D-Erythrose 4-phosphate + D-Xylulose 5-phosphate (R01067, EC 2.2.1.1). Catalysed by transketolase: tktB, tktA.
Step 9: D-Fructose 6-phosphate <=> alpha-D-Glucose 6-phosphate. alpha-D-Glucose 6-phosphate <=> D-Fructose 6-phosphate (R13199, EC 5.3.1.9). Catalysed by glucose-6-phosphate isomerase: pgi (G2583_4850).
Step 10: alpha-D-Glucose 6-phosphate <=> beta-D-Glucose 6-phosphate (R02739, EC 5.1.3.15, 5.3.1.9). Catalysed by glucose-6-phosphate 1-epimerase: yeaD (G2583_2227); glucose-6-phosphate isomerase: pgi.

[Valine/isoleucine biosynthesis, pyruvate => valine / 2-oxobutanoate => isoleucine (module M00019, complete in this genome)]
Step 1: Pyruvate <=> (S)-2-Acetolactate. (S)-2-Acetolactate + CO2 <=> 2 Pyruvate (R00226, EC 2.2.1.6). Catalysed by acetolactate synthase I/II/III large subunit: ilvI (G2583_0081), ilvB (G2583_4465), ilvG (G2583_4562); acetolactate synthase I/III small subunit: ilvH (G2583_0082), ilvN (G2583_4464); acetolactate synthase II small subunit: ilvM (G2583_4563).
Step 2: (S)-2-Acetolactate <=> 3-Hydroxy-3-methyl-2-oxobutanoic acid (R05071, EC 1.1.1.86). Catalysed by ketol-acid reductoisomerase: ilvC (G2583_4568).
Step 3: 3-Hydroxy-3-methyl-2-oxobutanoic acid => (R)-2,3-Dihydroxy-3-methylbutanoate. (R)-2,3-Dihydroxy-3-methylbutanoate + NADP+ <=> 3-Hydroxy-3-methyl-2-oxobutanoic acid + NADPH + H+ (R04440, EC 1.1.1.86). Catalysed by ketol-acid reductoisomerase: ilvC.
Alternative to steps 2-3: (S)-2-Acetolactate => (R)-2,3-Dihydroxy-3-methylbutanoate. (R)-2,3-Dihydroxy-3-methylbutanoate + NADP+ <=> (S)-2-Acetolactate + NADPH + H+ (R04439, EC 1.1.1.86). Catalysed by ketol-acid reductoisomerase: ilvC.
Step 4: (R)-2,3-Dihydroxy-3-methylbutanoate <=> 3-Methyl-2-oxobutanoic acid. (R)-2,3-Dihydroxy-3-methylbutanoate <=> 3-Methyl-2-oxobutanoic acid + H2O (R04441, EC 4.2.1.9). Catalysed by dihydroxy-acid dehydratase: ilvD (G2583_4565).
Step 5: 3-Methyl-2-oxobutanoic acid <=> L-Valine. L-Valine + 2-Oxoglutarate <=> 3-Methyl-2-oxobutanoic acid + L-Glutamate (R01214, EC 2.6.1.42). Catalysed by branched-chain amino acid aminotransferase: ilvE (G2583_4564).
Step 6: New starting compound: 2-Oxobutanoate <=> (S)-2-Aceto-2-hydroxybutanoate. Pyruvate + 2-Oxobutanoate <=> (S)-2-Aceto-2-hydroxybutanoate + CO2 (R08648, EC 2.2.1.6). Catalysed by acetolactate synthase I/II/III large subunit: ilvI, ilvB, ilvG; acetolactate synthase I/III small subunit: ilvH, ilvN; acetolactate synthase II small subunit: ilvM.
Step 7: (S)-2-Aceto-2-hydroxybutanoate <=> (R)-3-Hydroxy-3-methyl-2-oxopentanoate (R05069, EC 1.1.1.86). Catalysed by ketol-acid reductoisomerase: ilvC.
Step 8: (R)-3-Hydroxy-3-methyl-2-oxopentanoate => (R)-2,3-Dihydroxy-3-methylpentanoate. (R)-2,3-Dihydroxy-3-methylpentanoate + NADP+ <=> (R)-3-Hydroxy-3-methyl-2-oxopentanoate + NADPH + H+ (R05068, EC 1.1.1.86). Catalysed by ketol-acid reductoisomerase: ilvC.
Step 9: (R)-2,3-Dihydroxy-3-methylpentanoate <=> (S)-3-Methyl-2-oxopentanoic acid. (R)-2,3-Dihydroxy-3-methylpentanoate <=> (S)-3-Methyl-2-oxopentanoic acid + H2O (R05070, EC 4.2.1.9). Catalysed by dihydroxy-acid dehydratase: ilvD.
Step 10: (S)-3-Methyl-2-oxopentanoic acid <=> L-Isoleucine. L-Isoleucine + 2-Oxoglutarate <=> (S)-3-Methyl-2-oxopentanoic acid + L-Glutamate (R02199, EC 2.6.1.42). Catalysed by branched-chain amino acid aminotransferase: ilvE.

[Heme biosynthesis, plants and bacteria, glutamate => heme (module M00121, complete in this genome)]
Step 1: L-Glutamate <=> L-Glutamyl-tRNA(Glu). tRNA(Glu) + L-Glutamate + ATP <=> L-Glutamyl-tRNA(Glu) + Diphosphate + AMP (R05578, EC 6.1.1.17). Catalysed by glutamyl-tRNA synthetase: gltX (G2583_2934).
Step 2: L-Glutamyl-tRNA(Glu) <=> (S)-4-Amino-5-oxopentanoate. L-Glutamyl-tRNA(Glu) + NADPH + H+ <=> (S)-4-Amino-5-oxopentanoate + tRNA(Glu) + NADP+ (R04109, EC 1.2.1.70). Catalysed by glutamyl-tRNA reductase: hemA (G2583_1481).
Step 3: (S)-4-Amino-5-oxopentanoate <=> 5-Aminolevulinate. 5-Aminolevulinate <=> (S)-4-Amino-5-oxopentanoate (R02272, EC 5.4.3.8). Catalysed by glutamate-1-semialdehyde 2,1-aminomutase: hemL (G2583_0158).
Step 4: 5-Aminolevulinate <=> Porphobilinogen. 2 5-Aminolevulinate <=> Porphobilinogen + 2 H2O (R00036, EC 4.2.1.24). Catalysed by porphobilinogen synthase: hemB (G2583_0481).
Step 5: Porphobilinogen <=> Hydroxymethylbilane. 4 Porphobilinogen + H2O <=> Hydroxymethylbilane + 4 Ammonia (R00084, EC 2.5.1.61). Catalysed by hydroxymethylbilane synthase: hemC (G2583_4601).
Step 6: Hydroxymethylbilane <=> Uroporphyrinogen III. Hydroxymethylbilane <=> Uroporphyrinogen III + H2O (R03165, EC 4.2.1.75). Catalysed by uroporphyrinogen-III synthase: hemD (G2583_4600).
Step 7: Uroporphyrinogen III <=> Coproporphyrinogen III. Uroporphyrinogen III <=> Coproporphyrinogen III + 4 CO2 (R03197, EC 4.1.1.37). Catalysed by uroporphyrinogen decarboxylase: hemE (G2583_4815).
Step 8: Coproporphyrinogen III <=> Protoporphyrinogen IX. Coproporphyrinogen III + Oxygen <=> Protoporphyrinogen IX + 2 CO2 + 2 H2O (R03220, EC 1.3.3.3). Catalysed by coproporphyrinogen III oxidase: hemF (G2583_2967). Alternatively: Coproporphyrinogen III + 2 S-Adenosyl-L-methionine <=> Protoporphyrinogen IX + 2 CO2 + 2 L-Methionine + 2 5'-Deoxyadenosine (R06895, EC 1.3.98.3). Catalysed by oxygen-independent coproporphyrinogen III oxidase: hemN (G2583_4667).
Step 9: Protoporphyrinogen IX <=> Protoporphyrin. Protoporphyrinogen IX + 3 Quinone <=> Protoporphyrin + 3 Hydroquinone (R09489, EC 1.3.5.3). Catalysed by menaquinone-dependent protoporphyrinogen oxidase: hemG (G2583_4648).
Step 10: Protoporphyrin <=> Heme. Protoporphyrin + Fe2+ <=> Heme + 2 H+ (R00310, EC 4.98.1.1). Catalysed by protoporphyrin/coproporphyrin ferrochelatase: hemH (G2583_0587).

[Histidine biosynthesis, PRPP => histidine (module M00026, complete in this genome)]
Step 1: 5-Phospho-alpha-D-ribose 1-diphosphate <=> 1-(5-Phospho-D-ribosyl)-ATP. 1-(5-Phospho-D-ribosyl)-ATP + Diphosphate <=> ATP + 5-Phospho-alpha-D-ribose 1-diphosphate (R01071, EC 2.4.2.17). Catalysed by ATP phosphoribosyltransferase: hisG (G2583_2540).
Step 2: 1-(5-Phospho-D-ribosyl)-ATP <=> Phosphoribosyl-AMP. 1-(5-Phospho-D-ribosyl)-ATP + H2O <=> Phosphoribosyl-AMP + Diphosphate (R04035, EC 3.6.1.31). Catalysed by phosphoribosyl-AMP cyclohydrolase / phosphoribosyl-ATP pyrophosphohydrolase: hisI (G2583_2547).
Step 3: Phosphoribosyl-AMP <=> 5-(5-Phospho-D-ribosylaminoformimino)-1-(5-phosphoribosyl)-imidazole-4-carboxamide. Phosphoribosyl-AMP + H2O <=> 5-(5-Phospho-D-ribosylaminoformimino)-1-(5-phosphoribosyl)-imidazole-4-carboxamide (R04037, EC 3.5.4.19). Catalysed by phosphoribosyl-AMP cyclohydrolase / phosphoribosyl-ATP pyrophosphohydrolase: hisI.
Step 4: 5-(5-Phospho-D-ribosylaminoformimino)-1-(5-phosphoribosyl)-imidazole-4-carboxamide <=> N-(5'-Phospho-D-1'-ribulosylformimino)-5-amino-1-(5''-phospho-D-ribosyl)-4-imidazolecarboxamide (R04640, EC 5.3.1.16). Catalysed by phosphoribosylformimino-5-aminoimidazole carboxamide ribotide isomerase: hisA (G2583_2545).
Step 5: N-(5'-Phospho-D-1'-ribulosylformimino)-5-amino-1-(5''-phospho-D-ribosyl)-4-imidazolecarboxamide <=> D-erythro-1-(Imidazol-4-yl)glycerol 3-phosphate. N-(5'-Phospho-D-1'-ribulosylformimino)-5-amino-1-(5''-phospho-D-ribosyl)-4-imidazolecarboxamide + L-Glutamine <=> D-erythro-1-(Imidazol-4-yl)glycerol 3-phosphate + 1-(5'-Phosphoribosyl)-5-amino-4-imidazolecarboxamide + L-Glutamate (R04558, EC 4.3.2.10). Catalysed by imidazole glycerol-phosphate synthase subunit HisF: hisF (G2583_2546); imidazole glycerol-phosphate synthase subunit HisH: hisH (G2583_2544).
Step 6: D-erythro-1-(Imidazol-4-yl)glycerol 3-phosphate <=> 3-(Imidazol-4-yl)-2-oxopropyl phosphate. D-erythro-1-(Imidazol-4-yl)glycerol 3-phosphate <=> 3-(Imidazol-4-yl)-2-oxopropyl phosphate + H2O (R03457, EC 4.2.1.19). Catalysed by imidazoleglycerol-phosphate dehydratase / histidinol-phosphatase: hisB (G2583_2543).
Step 7: 3-(Imidazol-4-yl)-2-oxopropyl phosphate <=> L-Histidinol phosphate. L-Histidinol phosphate + 2-Oxoglutarate <=> 3-(Imidazol-4-yl)-2-oxopropyl phosphate + L-Glutamate (R03243, EC 2.6.1.9). Catalysed by histidinol-phosphate aminotransferase: hisC (G2583_2542).
Step 8: L-Histidinol phosphate <=> L-Histidinol. L-Histidinol phosphate + H2O <=> L-Histidinol + Orthophosphate (R03013, EC 3.1.3.15). Catalysed by imidazoleglycerol-phosphate dehydratase / histidinol-phosphatase: hisB.
Step 9: L-Histidinol <=> L-Histidinal. L-Histidinol + NAD+ <=> L-Histidinal + NADH + H+ (R03012, EC 1.1.1.23). Catalysed by histidinol dehydrogenase: hisD (G2583_2541).
Step 10: L-Histidinal <=> L-Histidine. L-Histidinal + H2O + NAD+ <=> L-Histidine + NADH + H+ (R01163, EC 1.1.1.23). Catalysed by histidinol dehydrogenase: hisD.

[KDO2-lipid A biosynthesis, Raetz pathway, LpxL-LpxM type (module M00060, complete in this genome)]
Step 1: UDP-N-acetyl-alpha-D-glucosamine <=> UDP-3-O-(3-hydroxytetradecanoyl)-N-acetylglucosamine. (3R)-3-Hydroxytetradecanoyl-[acyl-carrier protein] + UDP-N-acetyl-alpha-D-glucosamine <=> Acyl-carrier protein + UDP-3-O-(3-hydroxytetradecanoyl)-N-acetylglucosamine (R04567, EC 2.3.1.129). Catalysed by UDP-N-acetylglucosamine acyltransferase: lpxA (G2583_0184).
Step 2: UDP-3-O-(3-hydroxytetradecanoyl)-N-acetylglucosamine <=> UDP-3-O-(3-hydroxytetradecanoyl)-D-glucosamine. UDP-3-O-(3-hydroxytetradecanoyl)-N-acetylglucosamine + H2O <=> UDP-3-O-(3-hydroxytetradecanoyl)-D-glucosamine + Acetate (R04587, EC 3.5.1.108). Catalysed by UDP-3-O-[3-hydroxymyristoyl] N-acetylglucosamine deacetylase: lpxC (G2583_0100).
Step 3: UDP-3-O-(3-hydroxytetradecanoyl)-D-glucosamine <=> UDP-2,3-bis(3-hydroxytetradecanoyl)glucosamine. UDP-3-O-(3-hydroxytetradecanoyl)-D-glucosamine + (3R)-3-Hydroxytetradecanoyl-[acyl-carrier protein] <=> UDP-2,3-bis(3-hydroxytetradecanoyl)glucosamine + Acyl-carrier protein (R04550, EC 2.3.1.191). Catalysed by UDP-3-O-[3-hydroxymyristoyl] glucosamine N-acyltransferase: lpxD (G2583_0182).
Step 4: UDP-2,3-bis(3-hydroxytetradecanoyl)glucosamine <=> Lipid X. UDP-2,3-bis(3-hydroxytetradecanoyl)glucosamine + H2O <=> UMP + Lipid X (R04549, EC 3.6.1.54). Catalysed by UDP-2,3-diacylglucosamine hydrolase: lpxH (G2583_0644).
Step 5: UDP-2,3-bis(3-hydroxytetradecanoyl)glucosamine + Lipid X <=> Lipid A disaccharide. UDP-2,3-bis(3-hydroxytetradecanoyl)glucosamine + Lipid X <=> UDP + Lipid A disaccharide (R04606, EC 2.4.1.182). Catalysed by lipid-A-disaccharide synthase: lpxB (G2583_0185).
Step 6: Lipid A disaccharide <=> 2,3,2'3'-Tetrakis(3-hydroxytetradecanoyl)-D-glucosaminyl-1,6-beta-D-glucosamine 1,4'-bisphosphate. ATP + Lipid A disaccharide <=> ADP + 2,3,2'3'-Tetrakis(3-hydroxytetradecanoyl)-D-glucosaminyl-1,6-beta-D-glucosamine 1,4'-bisphosphate (R04657, EC 2.7.1.130). Catalysed by tetraacyldisaccharide 4'-kinase: lpxK (G2583_1150).
Step 7: 2,3,2'3'-Tetrakis(3-hydroxytetradecanoyl)-D-glucosaminyl-1,6-beta-D-glucosamine 1,4'-bisphosphate <=> 3-Deoxy-D-manno-octulosonyl-lipid IV(A). 2,3,2'3'-Tetrakis(3-hydroxytetradecanoyl)-D-glucosaminyl-1,6-beta-D-glucosamine 1,4'-bisphosphate + CMP-3-deoxy-D-manno-octulosonate <=> 3-Deoxy-D-manno-octulosonyl-lipid IV(A) + CMP (R04658, EC 2.4.99.12). Catalysed by 3-deoxy-D-manno-octulosonic-acid transferase: waaA (G2583_4369).
Step 8: 3-Deoxy-D-manno-octulosonyl-lipid IV(A) <=> KDO2-lipid IVA. 3-Deoxy-D-manno-octulosonyl-lipid IV(A) + CMP-3-deoxy-D-manno-octulosonate <=> KDO2-lipid IVA + CMP (R05074, EC 2.4.99.13). Catalysed by 3-deoxy-D-manno-octulosonic-acid transferase: waaA.
Step 9: KDO2-lipid IVA <=> Lauroyl-KDO2-lipid IV(A). Dodecanoyl-[acyl-carrier protein] + KDO2-lipid IVA <=> Lauroyl-KDO2-lipid IV(A) + Acyl-carrier protein (R05146, EC 2.3.1.241). Catalysed by Kdo2-lipid IVA lauroyltransferase/acyltransferase: lpxL (G2583_1313).
Step 10: Lauroyl-KDO2-lipid IV(A) <=> KDO2-lipid A. Tetradecanoyl-[acp] + Lauroyl-KDO2-lipid IV(A) <=> KDO2-lipid A + Acyl-carrier protein (R05075, EC 2.3.1.243). Catalysed by lauroyl-Kdo2-lipid IVA myristoyltransferase: lpxM (G2583_2307).

[Glycolysis (Embden-Meyerhof pathway), glucose => pyruvate (module M00001, complete in this genome)]
Step 1: alpha-D-Glucose <=> alpha-D-Glucose 6-phosphate. ATP + alpha-D-Glucose <=> ADP + alpha-D-Glucose 6-phosphate (R01786, EC 2.7.1.2). Catalysed by glucokinase: glk (G2583_2921).
Step 2: alpha-D-Glucose 6-phosphate <=> D-Fructose 6-phosphate. Reaction R13199 (pgi), as in step 9 of module M00004.
Step 3: D-Fructose 6-phosphate <=> D-Fructose 1,6-bisphosphate. ATP + D-Fructose 6-phosphate <=> ADP + D-Fructose 1,6-bisphosphate (R00756, EC 2.7.1.11). Catalysed by 6-phosphofructokinase 1: pfkA (G2583_4720); 6-phosphofructokinase 2: pfkB (G2583_2169).
Step 4: D-Fructose 1,6-bisphosphate <=> Glycerone phosphate + D-Glyceraldehyde 3-phosphate (R01068, EC 4.1.2.13). Catalysed by fructose-bisphosphate aldolase, class II: fbaA (G2583_3579), G2583_4912; fructose-bisphosphate aldolase, class I: fbaB (G2583_2629).
Step 5: Glycerone phosphate <=> D-Glyceraldehyde 3-phosphate. D-Glyceraldehyde 3-phosphate <=> Glycerone phosphate (R01015, EC 5.3.1.1). Catalysed by triosephosphate isomerase (TIM): tpiA (G2583_4724).
Step 6: D-Glyceraldehyde 3-phosphate <=> 3-Phospho-D-glyceroyl phosphate. D-Glyceraldehyde 3-phosphate + Orthophosphate + NAD+ <=> 3-Phospho-D-glyceroyl phosphate + NADH + H+ (R01061, EC 1.2.1.12). Catalysed by glyceraldehyde 3-phosphate dehydrogenase (phosphorylating): gapC (G2583_1778), gapA (G2583_2226).
Step 7: 3-Phospho-D-glyceroyl phosphate <=> 3-Phospho-D-glycerate. ATP + 3-Phospho-D-glycerate <=> ADP + 3-Phospho-D-glyceroyl phosphate (R01512, EC 2.7.2.3). Catalysed by phosphoglycerate kinase: pgk (G2583_3580).
Step 8: 3-Phospho-D-glycerate <=> 2-Phospho-D-glycerate. 2-Phospho-D-glycerate <=> 3-Phospho-D-glycerate (R01518, EC 5.4.2.11, 5.4.2.12). Catalysed by 2,3-bisphosphoglycerate-dependent phosphoglycerate mutase: gpmA (G2583_0921); 2,3-bisphosphoglycerate-independent phosphoglycerate mutase: gpmM (G2583_4351); 2,3-bisphosphoglycerate-dependent phosphoglycerate mutase: ytjC (G2583_5254).
Step 9: 2-Phospho-D-glycerate <=> Phosphoenolpyruvate. 2-Phospho-D-glycerate <=> Phosphoenolpyruvate + H2O (R00658, EC 4.2.1.11). Catalysed by enolase 1/2/3: eno (G2583_3431).
Step 10: Phosphoenolpyruvate <=> Pyruvate. ATP + Pyruvate <=> ADP + Phosphoenolpyruvate (R00200, EC 2.7.1.40). Catalysed by pyruvate kinase: pykF (G2583_2071), pykA (G2583_2306).

[Lysine biosynthesis, succinyl-DAP pathway, aspartate => lysine (module M00016, complete in this genome)]
Step 1: L-Aspartate <=> 4-Phospho-L-aspartate. ATP + L-Aspartate <=> ADP + 4-Phospho-L-aspartate (R00480, EC 2.7.2.4). Catalysed by aspartate kinase: lysC (G2583_4849); bifunctional aspartokinase / homoserine dehydrogenase 1: thrA (G2583_0002); bifunctional aspartokinase / homoserine dehydrogenase 2: metL (G2583_4752).
Step 2: 4-Phospho-L-aspartate <=> L-Aspartate 4-semialdehyde. L-Aspartate 4-semialdehyde + Orthophosphate + NADP+ <=> 4-Phospho-L-aspartate + NADPH + H+ (R02291, EC 1.2.1.11). Catalysed by aspartate-semialdehyde dehydrogenase: asd (G2583_4134).
Step 3: L-Aspartate 4-semialdehyde <=> (2S,4S)-4-Hydroxy-2,3,4,5-tetrahydrodipicolinate. L-Aspartate 4-semialdehyde + Pyruvate <=> (2S,4S)-4-Hydroxy-2,3,4,5-tetrahydrodipicolinate + H2O (R10147, EC 4.3.3.7). Catalysed by 4-hydroxy-tetrahydrodipicolinate synthase: dapA (G2583_3001).
Step 4: (2S,4S)-4-Hydroxy-2,3,4,5-tetrahydrodipicolinate <=> 2,3,4,5-Tetrahydrodipicolinate. 2,3,4,5-Tetrahydrodipicolinate + NAD+ + H2O <=> (2S,4S)-4-Hydroxy-2,3,4,5-tetrahydrodipicolinate + NADH + H+ (R04198, EC 1.17.1.8). Catalysed by 4-hydroxy-tetrahydrodipicolinate reductase: dapB (G2583_0032). Alternatively: 2,3,4,5-Tetrahydrodipicolinate + NADP+ + H2O <=> (2S,4S)-4-Hydroxy-2,3,4,5-tetrahydrodipicolinate + NADPH + H+ (R04199, EC 1.17.1.8). Catalysed by 4-hydroxy-tetrahydrodipicolinate reductase: dapB.
Step 5: 2,3,4,5-Tetrahydrodipicolinate <=> N-Succinyl-2-L-amino-6-oxoheptanedioate. Succinyl-CoA + 2,3,4,5-Tetrahydrodipicolinate + H2O <=> CoA + N-Succinyl-2-L-amino-6-oxoheptanedioate (R04365, EC 2.3.1.117). Catalysed by 2,3,4,5-tetrahydropyridine-2,6-dicarboxylate N-succinyltransferase: dapD (G2583_0168).
Step 6: N-Succinyl-2-L-amino-6-oxoheptanedioate <=> N-Succinyl-LL-2,6-diaminoheptanedioate. N-Succinyl-LL-2,6-diaminoheptanedioate + 2-Oxoglutarate <=> N-Succinyl-2-L-amino-6-oxoheptanedioate + L-Glutamate (R04475, EC 2.6.1.17). Catalysed by acetylornithine/N-succinyldiaminopimelate aminotransferase: argD (G2583_4065).
Step 7: N-Succinyl-LL-2,6-diaminoheptanedioate <=> LL-2,6-Diaminoheptanedioate. N-Succinyl-LL-2,6-diaminoheptanedioate + H2O <=> Succinate + LL-2,6-Diaminoheptanedioate (R02734, EC 3.5.1.18). Catalysed by succinyl-diaminopimelate desuccinylase: dapE (G2583_2994).
Step 8: LL-2,6-Diaminoheptanedioate <=> meso-2,6-Diaminoheptanedioate (R02735, EC 5.1.1.7). Catalysed by diaminopimelate epimerase: dapF (G2583_4606).
Step 9: meso-2,6-Diaminoheptanedioate <=> L-Lysine. meso-2,6-Diaminoheptanedioate <=> L-Lysine + CO2 (R00451, EC 4.1.1.20). Catalysed by diaminopimelate decarboxylase: lysA (G2583_3495).

[Methionine biosynthesis, aspartate => homoserine => methionine (module M00017, complete in this genome)]
Step 1: L-Aspartate <=> 4-Phospho-L-aspartate. Reaction R00480 (lysC, thrA, metL), as in step 1 of module M00016.
Step 2: 4-Phospho-L-aspartate <=> L-Aspartate 4-semialdehyde. Reaction R02291 (asd), as in step 2 of module M00016.
Step 3: L-Aspartate 4-semialdehyde <=> L-Homoserine. L-Homoserine + NAD+ <=> L-Aspartate 4-semialdehyde + NADH + H+ (R01773, EC 1.1.1.3). Catalysed by bifunctional aspartokinase / homoserine dehydrogenase 1: thrA; bifunctional aspartokinase / homoserine dehydrogenase 2: metL. Alternatively: L-Homoserine + NADP+ <=> L-Aspartate 4-semialdehyde + NADPH + H+ (R01775, EC 1.1.1.3). Catalysed by bifunctional aspartokinase / homoserine dehydrogenase 1: thrA; bifunctional aspartokinase / homoserine dehydrogenase 2: metL.
Step 4: L-Homoserine <=> O-Succinyl-L-homoserine. Succinyl-CoA + L-Homoserine <=> CoA + O-Succinyl-L-homoserine (R01777, EC 2.3.1.46). Catalysed by homoserine O-succinyltransferase/O-acetyltransferase: metA (G2583_4830).
Step 5: O-Succinyl-L-homoserine <=> L-Cystathionine. O-Succinyl-L-homoserine + L-Cysteine <=> L-Cystathionine + Succinate (R03260, EC 2.5.1.48). Catalysed by cystathionine gamma-synthase: metB (G2583_4751).
Step 6: From the product of step 3: L-Homoserine <=> O-Phospho-L-homoserine. ATP + L-Homoserine <=> ADP + O-Phospho-L-homoserine (R01771, EC 2.7.1.39). Catalysed by homoserine kinase: thrB (G2583_0003).
Step 7: O-Phospho-L-homoserine <=> L-Cystathionine. Reaction R13363. No gene is listed for this step.
Step 8: L-Cystathionine <=> L-Homocysteine. L-Cystathionine + H2O <=> L-Homocysteine + Ammonia + Pyruvate (R01286, EC 4.4.1.13). Catalysed by cysteine-S-conjugate beta-lyase: metC (G2583_3732); cysteine-S-conjugate beta-lyase: malY (G2583_2016).
Step 9: L-Homocysteine <=> L-Methionine. 5-Methyltetrahydrofolate + L-Homocysteine <=> Tetrahydrofolate + L-Methionine (R00946, EC 2.1.1.13). Catalysed by 5-methyltetrahydrofolate--homocysteine methyltransferase: metH (G2583_4836). Alternatively: 5-Methyltetrahydropteroyltri-L-glutamate + L-Homocysteine <=> Tetrahydropteroyltri-L-glutamate + L-Methionine (R04405, EC 2.1.1.14). Catalysed by 5-methyltetrahydropteroyltriglutamate--homocysteine methyltransferase: metE (G2583_4629).

[Pimeloyl-ACP biosynthesis, BioC-BioH pathway, malonyl-ACP => pimeloyl-ACP (module M00572, complete in this genome)]
Step 1: Malonyl-[acyl-carrier protein] <=> Malonyl-[acp] methyl ester. S-Adenosyl-L-methionine + Malonyl-[acyl-carrier protein] <=> S-Adenosyl-L-homocysteine + Malonyl-[acp] methyl ester (R09543, EC 2.1.1.197). Catalysed by malonyl-CoA O-methyltransferase: bioC (G2583_1005).
Step 2: Malonyl-[acp] methyl ester <=> 3-Ketoglutaryl-[acp] methyl ester. Malonyl-[acp] methyl ester + Malonyl-[acyl-carrier protein] <=> 3-Ketoglutaryl-[acp] methyl ester + CO2 + Acyl-carrier protein (R10115, EC 2.3.1.179, 2.3.1.41). Catalysed by 3-oxoacyl-[acyl-carrier-protein] synthase I: fabB, G2583_4192; 3-oxoacyl-[acyl-carrier-protein] synthase II: fabF, G2583_4195.
Step 3: 3-Ketoglutaryl-[acp] methyl ester <=> 3-Hydroxyglutaryl-[acp] methyl ester. 3-Ketoglutaryl-[acp] methyl ester + NADPH + H+ <=> 3-Hydroxyglutaryl-[acp] methyl ester + NADP+ (R10116, EC 1.1.1.100). Catalysed by 3-oxoacyl-[acyl-carrier protein] reductase: fabG, G2583_4194.
Step 4: 3-Hydroxyglutaryl-[acp] methyl ester <=> Enoylglutaryl-[acp] methyl ester. 3-Hydroxyglutaryl-[acp] methyl ester <=> Enoylglutaryl-[acp] methyl ester + H2O (R10117, EC 4.2.1.59). Catalysed by 3-hydroxyacyl-[acyl-carrier-protein] dehydratase: fabZ.
Step 5: Enoylglutaryl-[acp] methyl ester <=> Glutaryl-[acp] methyl ester. Enoylglutaryl-[acp] methyl ester + NADPH + H+ <=> Glutaryl-[acp] methyl ester + NADP+ (R10118, EC 1.3.1.10). Catalysed by enoyl-[acyl-carrier protein] reductase I: fabI.
Step 6: Glutaryl-[acp] methyl ester <=> 3-Ketopimeloyl-[acp] methyl ester. Glutaryl-[acp] methyl ester + Malonyl-[acyl-carrier protein] <=> 3-Ketopimeloyl-[acp] methyl ester + CO2 + Acyl-carrier protein (R10119, EC 2.3.1.179, 2.3.1.41). Catalysed by 3-oxoacyl-[acyl-carrier-protein] synthase I: fabB, G2583_4192; 3-oxoacyl-[acyl-carrier-protein] synthase II: fabF, G2583_4195.
Step 7: 3-Ketopimeloyl-[acp] methyl ester <=> 3-Hydroxypimeloyl-[acp] methyl ester. 3-Ketopimeloyl-[acp] methyl ester + NADPH + H+ <=> 3-Hydroxypimeloyl-[acp] methyl ester + NADP+ (R10120, EC 1.1.1.100). Catalysed by 3-oxoacyl-[acyl-carrier protein] reductase: fabG, G2583_4194.
Step 8: 3-Hydroxypimeloyl-[acp] methyl ester <=> Enoylpimeloyl-[acp] methyl ester. 3-Hydroxypimeloyl-[acp] methyl ester <=> Enoylpimeloyl-[acp] methyl ester + H2O (R10121, EC 4.2.1.59). Catalysed by 3-hydroxyacyl-[acyl-carrier-protein] dehydratase: fabZ.
Step 9: Enoylpimeloyl-[acp] methyl ester <=> Pimeloyl-[acyl-carrier protein] methyl ester. Enoylpimeloyl-[acp] methyl ester + NADPH + H+ <=> Pimeloyl-[acyl-carrier protein] methyl ester + NADP+ (R10122, EC 1.3.1.10). Catalysed by enoyl-[acyl-carrier protein] reductase I: fabI.
Step 10: Pimeloyl-[acyl-carrier protein] methyl ester <=> Pimeloyl-[acyl-carrier protein]. Pimeloyl-[acyl-carrier protein] methyl ester + H2O <=> Pimeloyl-[acyl-carrier protein] + Methanol (R09725, EC 3.1.1.85). Catalysed by pimeloyl-[acyl-carrier protein] methyl ester esterase: bioH (G2583_4109).

[Riboflavin biosynthesis, plants and bacteria, GTP => riboflavin/FMN/FAD (module M00125, complete in this genome)]
Step 1: GTP <=> 2,5-Diamino-6-(5-phospho-D-ribosylamino)pyrimidin-4(3H)-one. GTP + 4 H2O <=> Formate + 2,5-Diamino-6-(5-phospho-D-ribosylamino)pyrimidin-4(3H)-one + 2 Orthophosphate (R00425, EC 3.5.4.25). Catalysed by GTP cyclohydrolase II: ribA (G2583_1618).
Step 2: 2,5-Diamino-6-(5-phospho-D-ribosylamino)pyrimidin-4(3H)-one <=> 5-Amino-6-(5'-phosphoribosylamino)uracil. 2,5-Diamino-6-(5-phospho-D-ribosylamino)pyrimidin-4(3H)-one + H2O <=> 5-Amino-6-(5'-phosphoribosylamino)uracil + Ammonia (R03459, EC 3.5.4.26). Catalysed by diaminohydroxyphosphoribosylaminopyrimidine deaminase / 5-amino-6-(5-phosphoribosylamino)uracil reductase: ribD (G2583_0525).
Step 3: 5-Amino-6-(5'-phosphoribosylamino)uracil <=> 5-Amino-6-(5'-phospho-D-ribitylamino)uracil. 5-Amino-6-(5'-phospho-D-ribitylamino)uracil + NADP+ <=> 5-Amino-6-(5'-phosphoribosylamino)uracil + NADPH + H+ (R03458, EC 1.1.1.193). Catalysed by diaminohydroxyphosphoribosylaminopyrimidine deaminase / 5-amino-6-(5-phosphoribosylamino)uracil reductase: ribD.
Step 4: 5-Amino-6-(5'-phospho-D-ribitylamino)uracil <=> 5-Amino-6-(1-D-ribitylamino)uracil. 5-Amino-6-(5'-phospho-D-ribitylamino)uracil + H2O <=> 5-Amino-6-(1-D-ribitylamino)uracil + Orthophosphate (R07280, EC 3.1.3.104). Catalysed by FMN hydrolase / 5-amino-6-(5-phospho-D-ribitylamino)uracil phosphatase: ybjI (G2583_1074); FMN hydrolase / 5-amino-6-(5-phospho-D-ribitylamino)uracil phosphatase: yigB (G2583_4609).
Step 5: New starting compound: D-Ribulose 5-phosphate <=> L-3,4-Dihydroxybutan-2-one 4-phosphate. D-Ribulose 5-phosphate <=> L-3,4-Dihydroxybutan-2-one 4-phosphate + Formate (R07281, EC 4.1.99.12). Catalysed by 3,4-dihydroxy 2-butanone 4-phosphate synthase: ribB (G2583_3768).
Step 6: 5-Amino-6-(1-D-ribitylamino)uracil + L-3,4-Dihydroxybutan-2-one 4-phosphate <=> 6,7-Dimethyl-8-(D-ribityl)lumazine. 5-Amino-6-(1-D-ribitylamino)uracil + L-3,4-Dihydroxybutan-2-one 4-phosphate <=> 6,7-Dimethyl-8-(D-ribityl)lumazine + 2 H2O + Orthophosphate (R04457, EC 2.5.1.78). Catalysed by 6,7-dimethyl-8-ribityllumazine synthase: ribE (G2583_0526).
Step 7: 6,7-Dimethyl-8-(D-ribityl)lumazine <=> Riboflavin. 2 6,7-Dimethyl-8-(D-ribityl)lumazine <=> Riboflavin + 5-Amino-6-(1-D-ribitylamino)uracil (R00066, EC 2.5.1.9). Catalysed by riboflavin synthase: ribC (G2583_2057).
Step 8: Riboflavin <=> FMN. ATP + Riboflavin <=> ADP + FMN (R00549, EC 2.7.1.26). Catalysed by riboflavin kinase / FMN adenylyltransferase: ribF (G2583_0026).
Step 9: FMN <=> FAD. ATP + FMN <=> Diphosphate + FAD (R00161, EC 2.7.7.2). Catalysed by riboflavin kinase / FMN adenylyltransferase: ribF.
